4-amino-2-methyl-5-diphosphomethylpyrimidine biosynthesis (yeast) in Bacteroides ovatus
Subsystem of Generated by homology with MetaCyc database (JunGeng/Microbiota-D3), a genome-scale metabolic model of Bacteroides ovatus. It holds 3 reactions and 3 genes.

1. 4-amino-2-methyl-5-phosphomethylpyrimidine kinase;HMP-P kinase;4-amino-2-methyl-5-hydroxymethylpyrimidine phosphate kinase;hydroxymethylpyrimidine phosphate (HMP-P) kinase, EC 2.7.4.7
   4-amino-2-methyl-5-(phosphooxymethyl)pyrimidine + ATP → ADP + 4-amino-2-methyl-5-(diphosphooxymethyl)pyrimidine  (system)
   Genes: Bovatus_RS04810 [WP_004295707.1]

2. amidophosphoribosyltransferase;phosphoribosylpyrophosphate amidotransferase, EC 2.4.2.14
   5-phospho-beta-D-ribosylamine + L-glutamate + diphosphate ⇌ L-glutamine + 5-phospho-alpha-D-ribose 1-diphosphate + H2O  (system)
   Genes: Bovatus_RS23385 [WP_004302052.1]

3. pyridoxine 5'-phosphate oxidase II;pyridoxine-5'-phosphate oxidase, EC 1.4.3.5
   oxygen + pyridoxine 5'-phosphate → hydrogen peroxide + pyridoxal 5'-phosphate  (system)
   Genes: pdxH [WP_004300774.1]

Genes: Bovatus_RS04810, Bovatus_RS23385, pdxH